AGORA2 Enterococcus faecalis TX0109: Inositol phosphate metabolism
Organism: Enterococcus faecalis TX0109
11 reactions and 13 genes.

reaction | equation | compartment | EC | gene rule | PMID
HMR_6568: ATP:1D-Myo-Inositol-1, 3, 4, 6-Tetrakisphosphate 5-Phosphotransferase | ATP + myo-inositol 1,3,4,6-tetrakisphosphate(8-) => ADP + proton + myo-inositol 1,3,4,5,6-pentakisphosphate(10-) | cytosol | 2.7.1.140 | WP_002398373.1 or HMPREF9505_RS16575 or HMPREF9505_RS17795 | -
MI1PP: Myo-Inositol 1-Phosphatase | Water + 1D-myo-inositol 1-phosphate(2-) => myo-inositol + hydrogenphosphate | cytosol | 3.1.3.25 | HMPREF9505_RS08785 | -
INS2D: inositol 2 dehydrogenase | myo-inositol + Nicotinamide adenine dinucleotide => 2-Inosose + proton + Nicotinamide adenine dinucleotide - reduced | cytosol | 1.1.1.18 | HMPREF9505_RS09280 or (WP_002398047.1 or WP_002364407.1) | -
2INSD: 2-Inosose dehydratase | 2-Inosose => D-2,3-Diketo 4-deoxy-epi-inositol + Water | cytosol | 4.2.1.44 | HMPREF9505_RS09285 | -
DKDID: D-2,3-Diketo 4-deoxy-epi-inositol dehydratase | D-2,3-Diketo 4-deoxy-epi-inositol + Water => 2-deoxy-5-keto-D-gluconic acid + proton | cytosol | 3.7.1 | HMPREF9505_RS09260 | -
5DGCLURI: 5-deoxy-glucuronate isomerase (EC 5.3.1.-) | 5-Deoxy glucuronic acid <=> 2-deoxy-5-keto-D-gluconic acid | cytosol | 5.3.1.30 | HMPREF9505_RS09265 or WP_002398045.1 | -
D5KGK: 2-Deoxy-5-Keto-D-gluconate kinase | ATP + 2-deoxy-5-keto-D-gluconic acid => ADP + 6-phosphonato-5-dehydro-2-deoxy-D-gluconate(3-) + proton | cytosol | 2.7.1.92 | HMPREF9505_RS09255 and (HMPREF9505_RS09265 or WP_002398045.1) | -
DKDID2: D-2,3-Dikety 4-deoxy-epi-inisitol dehydratase | D-2,3-Diketo 4-deoxy-epi-inositol + Water => 5-Deoxy glucuronic acid + proton | cytosol | 3.7.1.22 | HMPREF9505_RS09260 | -
MI3PP: Myo-Inositol 3-Phosphatase | Water + 1D-myo-inositol 3-phosphate(2-) => myo-inositol + hydrogenphosphate | cytosol | 3.1.3.25 | HMPREF9505_RS08785 | -
MI4PP: Myo-Inositol 4-Phosphatase | Water + 1D-myo-inositol 4-phosphate(2-) => myo-inositol + hydrogenphosphate | cytosol | 3.1.3.25 | HMPREF9505_RS08785 | -
PMIPPT: ATP:1-phosphatidyl-1D-myo-inositol-4-phosphate 5-phosphotransferase | ATP + 1-phosphatidyl-1D-myo-inositol 4-phosphate(3-) <=> ADP + proton + phosphatidylinositol 4,5-bisphosphate | cytosol | - | WP_002360319.1 | -